Prostaglandin biosynthesis in Homo sapiens
Subsystem of blankName (saracardoso/Metabolic_Models), a genome-scale metabolic model of Homo sapiens. It holds 61 reactions and 39 genes.

1. MAR01305, EC 1.14.99.1
   arachidonate + 2 O2 => prostaglandin G2  (endoplasmic reticulum)
   Genes: PTGS2 or PTGS1
   Evidence: PMID 4521806, 4776443 Closed in the default model.

2. MAR01307, EC 1.14.99.1
   2 H+ + prostaglandin G2 => H2O + prostaglandin H2  (endoplasmic reticulum)
   Genes: PTGS2 or PTGS1
   Evidence: PMID 4514999 Closed in the default model.

3. MAR01308, EC 5.3.99.4
   prostaglandin H2 => prostaglandin I2  (endoplasmic reticulum)
   Genes: PTGIS
   Evidence: PMID 15115769 Closed in the default model.

4. MAR01313, EC 5.3.99.5
   prostaglandin H2 => thromboxane A2  (endoplasmic reticulum)
   Genes: TBXAS1
   Evidence: PMID 7925341, 11465543

5. MAR01315
   H2O + thromboxane A2 <=> thromboxane B2  (endoplasmic reticulum)

6. MAR01310
   6-oxo-prostaglandin F1alpha => H2O + prostaglandin I2  (endoplasmic reticulum)
   Evidence: PMID 10534257 Closed in the default model.

7. NAD Dependent 11-Hydroxythromboxane B2 Dehydrogenase (MAR01317)
   11-dehydro-thromboxane B2 + H+ + NADH <=> NAD+ + thromboxane B2  (cytosol)

8. MAR01319
   6-oxo-prostaglandin E1 + H+ + NADH <=> 6-oxo-prostaglandin F1alpha + NAD+  (cytosol)

9. MAR01318
   6-oxo-prostaglandin F1alpha => H2O + prostaglandin I2  (cytosol) Closed in the default model.

10. MAR01320
   6-oxo-prostaglandin F1alpha + 2 H+ + 2 NADH <=> H2O + 2 NAD+ + prostaglandin F1alpha  (cytosol)

11. MAR01321, EC 4.2.1.-
   H2O + prostaglandin A2 => prostaglandin E2  (cytosol)
   Genes: RPP14 or SCARF2
   Evidence: PMID 10200320, 234423 Closed in the default model.

12. MAR01324
   H2O + prostaglandin B2 <=> prostaglandin E2  (cytosol)
   Evidence: PMID 11447235

13. MAR01341, EC 3.1.-.-
   H2O + prostaglandin-PGE2-glyceryl ester <=> glycerol + H+ + prostaglandin E2  (cytosol)
   Evidence: PMID 11447235

14. MAR01342, EC 3.1.-.-
   H2O + prostaglandin-PGE2-1-glyceryl ester <=> glycerol + H+ + prostaglandin E2  (cytosol)
   Evidence: PMID 11447235

15. MAR01343, EC 3.1.-.-
   H2O + prostaglandin-PGE2-3-glyceryl ester <=> glycerol + H+ + prostaglandin E2  (cytosol)
   Evidence: PMID 11447235

16. MAR01347, EC 3.5.1.99
   2-arachidonoylglycerol + H2O <=> arachidonate + glycerol + H+  (cytosol)
   Genes: FAAH
   Evidence: PMID 12023533, 11585048

17. MAR01346, EC 3.5.1.99
   arachidonate + ethanolamine => anandamide + H2O  (cytosol)
   Genes: FAAH
   Evidence: PMID 11585048, 12023533, 12060782, 11585048

18. MAR01364
   arachidonate + O2- => 12-peroxy-(5Z,8Z,10E,14Z)-eicosatetraenoate + H+  (cytosol)
   Evidence: PMID 2123555 Closed in the default model.

19. MAR01365
   12-peroxy-(5Z,8Z,10E,14Z)-eicosatetraenoate + ascorbate + O2 => 11,15-cyclo-12,14-cycloperoxy-8-hydroperoxy-(5Z,9E)-eicosadienoate + monodehydroascorbate  (cytosol)
   Evidence: PMID 2123555

20. MAR01366
   11,15-cyclo-12,14-cycloperoxy-8-hydroperoxy-(5Z,9E)-eicosadienoate + 4 H+ <=> 11,15-cyclo-8,12,14-trihydroxy-(5Z,9E)-eicosadienoic acid + H2O  (cytosol)
   Evidence: PMID 2123555

21. MAR01322, EC 5.3.-.-
   prostaglandin A2 => prostaglandin C2  (cytosol)
   Evidence: PMID 234423 Closed in the default model.

22. MAR01323, EC 5.3.3.9
   prostaglandin B2 => prostaglandin C2  (cytosol)
   Evidence: PMID 234423 Closed in the default model.

23. MAR01328
   15-keto-prostaglandin F2alpha + H+ + NADH <=> NAD+ + prostaglandin F2alpha  (cytosol)

24. MAR01325, EC 1.1.1.188
   NAD+ + prostaglandin F2alpha => H+ + NADH + prostaglandin H2  (cytosol)
   Genes: AKR1C3

25. MAR01312, EC 5.3.99.3
   prostaglandin H2 => prostaglandin E2  (cytosol)
   Genes: PTGES3 or PTGES2 or PTGES
   Evidence: PMID 10922363 Closed in the default model.

26. MAR01330, EC 5.3.99.2
   prostaglandin H2 => prostaglandin D2  (cytosol)
   Genes: PTGDS or HPGDS Closed in the default model.

27. MAR01329, EC 1.1.1.188
   H+ + NADPH + prostaglandin D2 => NADP+ + prostaglandin F2alpha  (cytosol)
   Genes: AKR1C3 Closed in the default model.

28. MAR01326, EC 1.1.1.188
   NADP+ + prostaglandin F2alpha => H+ + NADPH + prostaglandin H2  (cytosol)
   Genes: AKR1C3
   Evidence: PMID 12543809, 7948008 Closed in the default model.

29. MAR01339, EC 5.3.99.5
   12(S)-HHT + H+ + malonic-dialdehyde <=> prostaglandin H2  (cytosol)
   Genes: TBXAS1
   Evidence: PMID 6812567, 6440597, 11097184, 6440597

30. MAR01327, EC 1.1.1.184, 1.1.1.189
   NADP+ + prostaglandin F2alpha => H+ + NADPH + prostaglandin E2  (cytosol)
   Genes: DHRS4 or CBR1 or CBR3 or AKR1C3 Closed in the default model.

31. MAR01336
   15-dehydro-prostaglandin D2 + H+ + NADPH <=> NADP+ + prostaglandin D2  (cytosol)

32. MAR01338
   15-deoxy-delta-12,14-PGD2 + H2O <=> prostaglandin D2  (cytosol)

33. MAR01383
   9-deoxy-delta12-PGD2 + H2O <=> 2 H+ + prostaglandin D2  (cytosol)
   Evidence: PMID 9755286

34. MAR01333
   H2O + prostaglandin J2 <=> prostaglandin D2  (endoplasmic reticulum)
   Evidence: PMID 9755286, 10200320, 10200320, 11786541, 8521498, 8521498, 11786541

35. MAR01334
   15-deoxy-PGD2 + H2O => prostaglandin D2  (cytosol)
   Evidence: PMID 8521498, 11786541 Closed in the default model.

36. MAR01335
   delta-12-prostaglandin J2 + H2O => prostaglandin D2  (endoplasmic reticulum)
   Evidence: PMID 9755286 Closed in the default model.

37. MAR01337
   13,14-dihydro-15-keto-PGD2 <=> 15-dehydro-prostaglandin D2 + 2 H+  (cytosol)

38. MAR01344, EC 1.1.1.141
   15-oxo-prostaglandin E2-glyceryl ester + H+ + NADPH <=> NADP+ + prostaglandin-PGE2-glyceryl ester  (cytosol)
   Genes: HPGD

39. MAR01345
   H2O + prostaglandin-PGB2-glyceryl ester <=> prostaglandin-PGE2-glyceryl ester  (cytosol)
   Evidence: PMID 11447235

40. MAR01350, EC 1.14.99.1
   2-arachidonoylglycerol + O2 => 12-hydroperoxyeicosatetraenoate-glyceryl-ester  (cytosol)
   Genes: PTGS2 or PTGS1
   Evidence: PMID 12244105

41. MAR01370, EC 2.5.1.18
   GSH + prostaglandin A2 <=> S-(PGA2)-glutathione  (cytosol)
   Genes: MGST1 or GSTO2 or GSTP1 or MGST2 or GSTT2 or GSTZ1 or GSTT2B or GSTM1 or GSTM5 or GSTM3 or MGST3 or PTGES or GSTO1 or HPGDS or GSTM4 or GSTA4 or GSTA3 or GSTA5 or GSTK1 or GSTM2 or GSTA1 or GSTA2
   Evidence: PMID 9755286

42. MAR01374
   15-deoxy-delta-12,14-PGJ2 + H2O <=> delta-12-prostaglandin J2  (cytosol)

43. MAR01373
   delta-12-prostaglandin J2 <=> prostaglandin J2  (cytosol)

44. MAR01332
   H2O + prostaglandin J2 => prostaglandin D2  (cytosol)
   Evidence: PMID 9755286, 10200320, 10200320, 11786541, 8521498, 8521498, 11786541 Closed in the default model.

45. MAR01367, EC 1.1.1.188, 2.5.1.18
   GSH + prostaglandin J2 <=> S-(PGJ2)-glutathione  (cytosol)
   Genes: MGST1 or GSTO2 or GSTP1 or MGST2 or GSTT2 or GSTZ1 or GSTT2B or GSTM1 or GSTM5 or GSTM3 or MGST3 or PTGES or GSTO1 or HPGDS or GSTM4 or GSTA4 or GSTA3 or GSTA5 or AKR1C3 or GSTK1 or GSTM2 or GSTA1 or GSTA2
   Evidence: PMID 9755286, 9755286

46. MAR01379, EC 2.5.1.18
   delta-12-prostaglandin J2 + GSH <=> S-(9-deoxy-delta9,12-PGD2)-glutathione  (cytosol)
   Genes: MGST1 or GSTO2 or GSTP1 or MGST2 or GSTT2 or GSTZ1 or GSTT2B or GSTM1 or GSTM5 or GSTM3 or MGST3 or PTGES or GSTO1 or HPGDS or GSTM4 or GSTA4 or GSTA3 or GSTA5 or GSTK1 or GSTM2 or GSTA1 or GSTA2
   Evidence: PMID 9755286

47. MAR01382, EC 1.1.1.188
   H+ + NADPH + S-(9-deoxy-delta9,12-PGD2)-glutathione <=> NADP+ + S-(11-OH-9-deoxy-delta9,12-PGD2)-glutathione  (cytosol)
   Genes: AKR1C3
   Evidence: PMID 9755286

48. MAR01375
   15-deoxy-prostaglandin J2 + H2O => prostaglandin J2  (cytosol)
   Evidence: PMID 10200320, 8521498, 11786541 Closed in the default model.

49. MAR01376
   15-deoxy-prostaglandin J2 + H2O => delta-12-prostaglandin J2  (cytosol)
   Evidence: PMID 11786541, 8521498, 11786541, 8521498 Closed in the default model.

50. MAR01384, EC 2.5.1.18
   9-deoxy-delta12-PGD2 + GSH <=> S-(9-deoxy-delta12-PGD2)-glutathione  (cytosol)
   Genes: MGST1 or GSTO2 or GSTP1 or MGST2 or GSTT2 or GSTZ1 or GSTT2B or GSTM1 or GSTM5 or GSTM3 or MGST3 or PTGES or GSTO1 or HPGDS or GSTM4 or GSTA4 or GSTA3 or GSTA5 or GSTK1 or GSTM2 or GSTA1 or GSTA2
   Evidence: PMID 9755286

51. MAR01387, EC 1.1.1.188
   H+ + NADPH + S-(9-deoxy-delta12-PGD2)-glutathione <=> NADP+ + S-(11-hydroxy-9-deoxy-delta12-PGD2)-glutathione  (cytosol)
   Genes: AKR1C3
   Evidence: PMID 9755286

52. MAR01388, EC 1.13.11.33
   dihomo-gamma-linolenate + O2 => 15-HpETrE  (cytosol)
   Genes: ALOX15 or ALOX15B

53. MAR01389
   15(S)-HETrE + H2O <=> 15-HpETrE + 2 H+  (cytosol)
   Evidence: PMID 10617998, 1329675

54. MAR01390, EC 1.14.99.1
   dihomo-gamma-linolenate + 2 O2 => prostaglandin G1  (cytosol)
   Genes: PTGS2 or PTGS1
   Evidence: PMID 9115911, 9732298 Closed in the default model.

55. MAR01391, EC 1.14.99.1
   dihomo-gamma-linolenate + 2 O2 => prostaglandin G1  (endoplasmic reticulum)
   Genes: PTGS2 or PTGS1
   Evidence: PMID 9115911, 9732298

56. MAR01393, EC 1.14.99.1
   2 H+ + prostaglandin G1 <=> H2O + prostaglandin H1  (endoplasmic reticulum)
   Genes: PTGS2 or PTGS1

57. MAR01395, EC 4.2.1.-
   H2O + prostaglandin A1 <=> prostaglandin E1  (cytosol)
   Genes: RPP14 or SCARF2
   Evidence: PMID 234423

58. MAR01394, EC 5.3.99.3
   prostaglandin E1 => prostaglandin H1  (cytosol)
   Genes: PTGES3 or PTGES2 or PTGES
   Evidence: PMID 9732298, 9115911 Closed in the default model.

59. MAR01398, EC 2.5.1.18
   GSH + prostaglandin A1 <=> S-(PGA1)-glutathione  (cytosol)
   Genes: MGST1 or GSTO2 or GSTP1 or MGST2 or GSTT2 or GSTZ1 or GSTT2B or GSTM1 or GSTM5 or GSTM3 or MGST3 or PTGES or GSTO1 or HPGDS or GSTM4 or GSTA4 or GSTA3 or GSTA5 or GSTK1 or GSTM2 or GSTA1 or GSTA2
   Evidence: PMID 9755286

60. MAR01401, EC 5.3.3.9
   prostaglandin A1 => prostaglandin C1  (cytosol)
   Evidence: PMID 234423 Closed in the default model.

61. MAR01402, EC 5.3.3.9
   prostaglandin B1 => prostaglandin C1  (cytosol)
   Evidence: PMID 234423 Closed in the default model.

Genes: PTGS2, PTGS1, PTGIS, PTGES3, PTGES2, PTGES, TBXAS1, RPP14, SCARF2, AKR1C3, DHRS4, CBR1, CBR3, PTGDS, HPGDS, HPGD, FAAH, MGST1, GSTO2, GSTP1, MGST2, GSTT2, GSTZ1, GSTT2B, GSTM1, GSTM5, GSTM3, MGST3, GSTO1, GSTM4, GSTA4, GSTA3, GSTA5, GSTK1, GSTM2, GSTA1, GSTA2, ALOX15, ALOX15B